One subsystem of Path2Models BMID000000140738, a genome-scale metabolic model of Yersinia pestis A1122: 27 reactions and 20 genes.
The model assigns no subsystems; reactions are grouped by the KEGG pathway of their KEGG reaction, so a group may be only a fragment of its pathway. Arrows are two-way because the pipeline did not curate directions.

1. alpha-D-Glucose 1-phosphate 1,6-phosphomutase, EC 5.4.2.10, 5.4.2.2, 5.4.2.5, 5.4.2.6, 5.4.2.8
   alpha-D-glucose 6-phosphate(2-) ⇌ alpha-D-glucose 1-phosphate(2-)  (intracellular)
   Genes: A1122_12645
   KEGG R00959

2. UTP:alpha-D-glucose-1-phosphate uridylyltransferase, EC 2.7.7.9
   H(+) + diphosphate(3-) + UDP-D-glucose(2-) ⇌ H(+) + UTP (3-) + alpha-D-glucose 1-phosphate(2-)  (intracellular)
   Genes: A1122_18200 or A1122_18205
   KEGG R00289

3. UDP-glucose:alpha-D-galactose-1-phosphate uridylyltransferase, EC 2.7.7.12
   alpha-D-galactose 1-phosphate(2-) + UDP-D-glucose(2-) ⇌ alpha-D-glucose 1-phosphate(2-) + UDP-alpha-D-galactose  (intracellular)
   Genes: A1122_19560
   KEGG R00955

4. UDP-glucose 4-epimerase, EC 5.1.3.2
   UDP-D-glucose(2-) ⇌ UDP-alpha-D-galactose  (intracellular)
   Genes: A1122_19565
   KEGG R00291

5. UTP:alpha-D-galactose-1-phosphate uridylyltransferase, EC 2.7.7.10
   H(+) + diphosphate(3-) + UDP-alpha-D-galactose ⇌ H(+) + UTP (3-) + alpha-D-galactose 1-phosphate(2-)  (intracellular)
   Genes: A1122_19560
   KEGG R00502

6. ATP:D-galactose 1-phosphotransferase, EC 2.7.1.6
   H(+) + alpha-D-galactose 1-phosphate(2-) + ADP ⇌ ATP + D-galactopyranose  (intracellular)
   Genes: A1122_19555
   KEGG R01092

7. R03634, EC 3.2.1.22
   raffinose + D-galactopyranose ⇌ stachyose + H2O  (intracellular)
   Genes: A1122_17980
   KEGG R03634, R06152

8. R05549, EC 3.2.1.22
   melibiose + D-galactopyranose ⇌ manninotriose + H2O  (intracellular)
   Genes: A1122_17980
   KEGG R05549, R06096

9. Raffinose galactohydrolase, EC 3.2.1.22
   H2O + raffinose ⇌ sucrose + D-galactopyranose  (intracellular)
   Genes: A1122_17980
   KEGG R01103, R06070

10. Galactosylglycerol galactohydrolase, EC 3.2.1.22
   H2O + 3-beta-D-galactosyl-sn-glycerol ⇌ alditol + D-galactopyranose  (intracellular)
   Genes: A1122_17980
   KEGG R01104

11. Epimelibiose galactohydrolase, EC 3.2.1.22
   H2O + Epimelibiose ⇌ D-mannopyranose + D-galactopyranose  (intracellular)
   Genes: A1122_17980
   KEGG R01329, R06142

12. Melibiitol galactohydrolase, EC 3.2.1.22
   H2O + 1-O-β-D-glucopyranosyl-D-mannitol ⇌ D-glucitol + D-galactopyranose  (intracellular)
   Genes: A1122_17980
   KEGG R02926

13. 3-O-alpha-D-Galactosyl-1D-myo-inositol galactohydrolase, EC 3.2.1.22
   H2O + alpha-D-galactosyl-(1->3)-1D-myo-inositol ⇌ myo-inositol + D-galactopyranose  (intracellular)
   Genes: A1122_17980
   KEGG R01194, R06093

14. Lactose galactohydrolase, EC 3.2.1.108, 3.2.1.23
   H2O + lactose ⇌ D-galactopyranose + alpha-D-glucose  (intracellular)
   Genes: A1122_17605
   KEGG R01678, R06098

15. ATP:alpha-D-glucose 6-phosphotransferase, EC 2.7.1.1, 2.7.1.2
   H(+) + alpha-D-glucose 6-phosphate(2-) + ADP ⇌ ATP + alpha-D-glucose  (intracellular)
   Genes: A1122_11095
   KEGG R01786

16. alpha-D-Glucose 6-phosphate phosphohydrolase, EC 3.1.3.9
   H2O + alpha-D-glucose 6-phosphate(2-) ⇌ phosphate + alpha-D-glucose  (intracellular)
   Genes: A1122_11095
   KEGG R01788

17. Galactan galactohydrolase, EC 3.2.1.23
   H2O + galactan ⇌ galactan + D-galactopyranose  (intracellular)
   Genes: A1122_00775 or A1122_17605
   KEGG R01105, R06202

18. melibiose galactohydrolase, EC 3.2.1.20, 3.2.1.22
   melibiose + H2O ⇌ D-glucopyranose + D-galactopyranose  (intracellular)
   Genes: A1122_17980
   KEGG R01101, R06091

19. sucrose glucohydrolase, EC 3.2.1.10, 3.2.1.20, 3.2.1.26, 3.2.1.48
   sucrose + H2O ⇌ beta-D-fructofuranose + D-glucopyranose  (intracellular)
   Genes: A1122_00800 or A1122_09965
   KEGG R00801, R06087

20. UTP:D-Tagatose 6-phosphate 1-phosphotransferase, EC 2.7.1.11
   2 H(+) + D-tagatose 1,6-bisphosphate + UDP ⇌ UTP (3-) + D-tagatofuranose 6-phosphate(2-)  (intracellular)
   Genes: A1122_04745
   KEGG R03238

21. ATP:D-tagatose-6-phosphate 1-phosphotransferase, EC 2.7.1.11, 2.7.1.144, 2.7.1.145, 2.7.1.56
   H(+) + D-tagatose 1,6-bisphosphate + ADP ⇌ ATP + D-tagatofuranose 6-phosphate(2-)  (intracellular)
   Genes: A1122_04745
   KEGG R03236

22. CTP:D-Tagatose 6-phosphate 1-phosphotransferase, EC 2.7.1.11
   2 H(+) + D-tagatose 1,6-bisphosphate + CDP ⇌ CTP(3-) + D-tagatofuranose 6-phosphate(2-)  (intracellular)
   Genes: A1122_04745
   KEGG R03237

23. ITP:D-Tagatose 6-phosphate 1-phosphotransferase, EC 2.7.1.11
   2 H(+) + D-tagatose 1,6-bisphosphate + IDP ⇌ ITP(3-) + D-tagatofuranose 6-phosphate(2-)  (intracellular)
   Genes: A1122_04745
   KEGG R03239

24. D-tagatose 1,6-bisphosphate D-glyceraldehyde-3-phosphate-lyase (glycerone-phosphate-forming), EC 4.1.2.40
   D-tagatose 1,6-bisphosphate ⇌ D-glyceraldehyde 3-phosphate + glycerone phosphate  (intracellular)
   Genes: A1122_00820 or A1122_00880
   KEGG R01069

25. Protein-N(pai)-phosphohistidine:N-Acetyl-D-galactosamine N(pai)-phosphotransferase, EC 2.7.1.69
   2 H(+) + Protein histidine + N-acetyl-D-galactosamine 6-phosphate ⇌ N-acetyl-D-galactosamine + Protein N(pi)-phospho-L-histidine  (intracellular)
   Genes: A1122_00855 or A1122_00860 or A1122_00865 or A1122_00870
   KEGG R08366

26. Protein-N(pai)-phosphohistidine:D-Galactosamine N(pai)-phosphotransferase, EC 2.7.1.69
   2 H(+) + D-galactosamine 6-phosphate + Protein histidine ⇌ Protein N(pi)-phospho-L-histidine + D-Chondrosamine  (intracellular)
   Genes: A1122_00855
   KEGG R08367

27. N-acetyl-D-galactosamine 6-phosphate amidohydrolase, EC 3.5.1.25
   H2O + N-acetyl-D-galactosamine 6-phosphate ⇌ acetate + D-galactosamine 6-phosphate  (intracellular)
   Genes: A1122_00850
   KEGG R05168

Subsystem: Galactose metabolism